C5-Branched dibasic acid metabolism in Acetobacter pasteurianus IFO 3283-07
Subsystem of Path2Models BMID000000141586, a genome-scale metabolic model of Acetobacter pasteurianus IFO 3283-07. It holds 5 reactions and 7 genes.
The model assigns no subsystems; reactions are grouped by the KEGG pathway of their KEGG reaction, so a group may be only a fragment of its pathway. Arrows are two-way because the pipeline did not curate directions.

1. R03898 (MNXR15483_i), EC 4.2.1.35
   H2O + citraconate(2-) ⇌ D-erythro-3-methylmalate(2-)  (intracellular)
   Genes: APA07_17120 or APA07_17130

2. (2R,3S)-3-methylmalate:NAD+ oxidoreductase (MNXR14719_i), EC 1.1.1.85, 1.1.1.n5
   NADH(2-) + CO(2) + 2-oxobutanoate ⇌ D-erythro-3-methylmalate(2-) + NAD(+)  (intracellular)
   Genes: APA07_17110

3. (R)-2-Methylmalate hydro-lyase (MNXR7636_i), EC 4.2.1.35
   H2O + citraconate(2-) ⇌ D-citramalate(2-)  (intracellular)
   Genes: APA07_17120 or APA07_17130

4. pyruvate:pyruvate acetaldehydetransferase (decarboxylating) (MNXR392_i), EC 2.2.1.6, 4.1.3.18
   H(+) + 2 pyruvate ⇌ CO(2) + 2-acetyllactate  (intracellular)
   Genes: APA07_03810 or APA07_19260 or APA07_19270

5. 2-Acetolactate carboxy-lyase (MNXR391_i), EC 4.1.1.5
   H(+) + 2-acetyllactate ⇌ CO(2) + (R)-acetoin  (intracellular)
   Genes: APA07_03800

Genes: APA07_17120, APA07_17130, APA07_17110, APA07_03810, APA07_19260, APA07_19270, APA07_03800